ecModel_batch (SysBioChalmers/EnzymeConstrained_humanModels): Prostaglandin biosynthesis
Organism: Homo sapiens
210 reactions and 29 genes.

- arachidonate [endoplasmic reticulum] + 2 O2 [endoplasmic reticulum] + 5.2659e-08 prot_P23219 [extracellular] -> prostaglandin G2 [endoplasmic reticulum]. (No1), encoded by PTGS1.
- 2 H+ [endoplasmic reticulum] + prostaglandin G2 [endoplasmic reticulum] + 5.2659e-08 prot_P23219 [extracellular] -> H2O [endoplasmic reticulum] + prostaglandin H2 [endoplasmic reticulum]. (No1), encoded by PTGS1.
- prostaglandin H2 [endoplasmic reticulum] + 0.00011338 prot_Q16647 [extracellular] -> prostaglandin I2 [endoplasmic reticulum]. (No1), encoded by PTGIS.
- prostaglandin H2 [endoplasmic reticulum] + 1.025e-05 prot_P24557 [extracellular] -> thromboxane A2 [endoplasmic reticulum]. (No1), encoded by TBXAS1.
- dihomo-gamma-linolenate [cytosol] + 2 O2 [cytosol] + 5.2659e-08 prot_P23219 [extracellular] -> prostaglandin G1 [cytosol]. (No1), encoded by PTGS1.
- dihomo-gamma-linolenate [endoplasmic reticulum] + 2 O2 [endoplasmic reticulum] + 5.2659e-08 prot_P23219 [extracellular] -> prostaglandin G1 [endoplasmic reticulum]. (No1), encoded by PTGS1.
- 2 H+ [endoplasmic reticulum] + prostaglandin G1 [endoplasmic reticulum] + 5.2659e-08 prot_P23219 [extracellular] -> H2O [endoplasmic reticulum] + prostaglandin H1 [endoplasmic reticulum]. (No1), encoded by PTGS1.
- H2O [endoplasmic reticulum] + prostaglandin H1 [endoplasmic reticulum] + 5.2659e-08 prot_P23219 [extracellular] -> 2 H+ [endoplasmic reticulum] + prostaglandin G1 [endoplasmic reticulum]. (reversible) (No1), encoded by PTGS1.
- H2O + prostaglandin J2 -> prostaglandin D2 in the cytosol. HMR 1332, no gene assigned.
- prostaglandin D2 -> H2O + prostaglandin J2 in the cytosol. (reversible), no gene assigned.
- prostaglandin J2 -> 15-deoxy-prostaglandin J2 + H2O in the cytosol. (reversible), no gene assigned.
- 15-deoxy-prostaglandin J2 + H2O -> prostaglandin J2 in the cytosol. HMR_1375, no gene assigned.
- GSH + prostaglandin J2 -> pmet_HMR_1367 in the cytosol. (arm), encoded by MGST1 or GSTO2 or GSTP1 or MGST2 or GSTT2 or GSTZ1 or GSTT2B or GSTM3 or MGST3 or PTGES or GSTO1 or GSTM4 or GSTA4 or AKR1C3 or GSTK1 or GSTM2.
- 2.0276e-07 prot_P10620 [extracellular] + pmet_HMR_1367 [cytosol] -> S-(PGJ2)-glutathione [cytosol]. (No1), encoded by MGST1.
- S-(PGJ2)-glutathione -> pmet_HMR_1367_REV in the cytosol. (reversible) (arm), encoded by MGST1 or GSTO2 or GSTP1 or MGST2 or GSTT2 or GSTZ1 or GSTT2B or GSTM3 or MGST3 or PTGES or GSTO1 or GSTM4 or GSTA4 or AKR1C3 or GSTK1 or GSTM2.
- 2.8935e-08 prot_P10620 [extracellular] + pmet_HMR_1367_REV [cytosol] -> GSH [cytosol] + prostaglandin J2 [cytosol]. (reversible) (No1), encoded by MGST1.
- GSH + prostaglandin A2 -> pmet_HMR_1370 in the cytosol. (arm), encoded by MGST1 or GSTO2 or GSTP1 or MGST2 or GSTT2 or GSTZ1 or GSTT2B or GSTM3 or MGST3 or PTGES or GSTO1 or GSTM4 or GSTA4 or GSTK1 or GSTM2.
- 2.0276e-07 prot_P10620 [extracellular] + pmet_HMR_1370 [cytosol] -> S-(PGA2)-glutathione [cytosol]. (No1), encoded by MGST1.
- S-(PGA2)-glutathione -> pmet_HMR_1370_REV in the cytosol. (reversible) (arm), encoded by MGST1 or GSTO2 or GSTP1 or MGST2 or GSTT2 or GSTZ1 or GSTT2B or GSTM3 or MGST3 or PTGES or GSTO1 or GSTM4 or GSTA4 or GSTK1 or GSTM2.
- 2.8935e-08 prot_P10620 [extracellular] + pmet_HMR_1370_REV [cytosol] -> GSH [cytosol] + prostaglandin A2 [cytosol]. (reversible) (No1), encoded by MGST1.
- delta-12-prostaglandin J2 + GSH -> pmet_HMR_1379 in the cytosol. (arm), encoded by MGST1 or GSTO2 or GSTP1 or MGST2 or GSTT2 or GSTZ1 or GSTT2B or GSTM3 or MGST3 or PTGES or GSTO1 or GSTM4 or GSTA4 or GSTK1 or GSTM2.
- 2.0276e-07 prot_P10620 [extracellular] + pmet_HMR_1379 [cytosol] -> S-(9-deoxy-delta9,12-PGD2)-glutathione [cytosol]. (No1), encoded by MGST1.
- H+ [cytosol] + NADPH [cytosol] + S-(9-deoxy-delta9,12-PGD2)-glutathione [cytosol] + 0.0036075 prot_P42330 [extracellular] -> NADP+ [cytosol] + S-(11-OH-9-deoxy-delta9,12-PGD2)-glutathione [cytosol]. (No1), encoded by AKR1C3.
- NADP+ [cytosol] + S-(11-OH-9-deoxy-delta9,12-PGD2)-glutathione [cytosol] + 1.1067e-06 prot_P42330 [extracellular] -> H+ [cytosol] + NADPH [cytosol] + S-(9-deoxy-delta9,12-PGD2)-glutathione [cytosol]. (reversible) (No1), encoded by AKR1C3.
- S-(9-deoxy-delta9,12-PGD2)-glutathione -> pmet_HMR_1379_REV in the cytosol. (reversible) (arm), encoded by MGST1 or GSTO2 or GSTP1 or MGST2 or GSTT2 or GSTZ1 or GSTT2B or GSTM3 or MGST3 or PTGES or GSTO1 or GSTM4 or GSTA4 or GSTK1 or GSTM2.
- 2.8935e-08 prot_P10620 [extracellular] + pmet_HMR_1379_REV [cytosol] -> delta-12-prostaglandin J2 [cytosol] + GSH [cytosol]. (reversible) (No1), encoded by MGST1.
- 9-deoxy-delta12-PGD2 + GSH -> pmet_HMR_1384 in the cytosol. (arm), encoded by MGST1 or GSTO2 or GSTP1 or MGST2 or GSTT2 or GSTZ1 or GSTT2B or GSTM3 or MGST3 or PTGES or GSTO1 or GSTM4 or GSTA4 or GSTK1 or GSTM2.
- 2.0276e-07 prot_P10620 [extracellular] + pmet_HMR_1384 [cytosol] -> S-(9-deoxy-delta12-PGD2)-glutathione [cytosol]. (No1), encoded by MGST1.
- H+ [cytosol] + NADPH [cytosol] + S-(9-deoxy-delta12-PGD2)-glutathione [cytosol] + 0.0036075 prot_P42330 [extracellular] -> NADP+ [cytosol] + S-(11-hydroxy-9-deoxy-delta12-PGD2)-glutathione [cytosol]. (No1), encoded by AKR1C3.
- NADP+ [cytosol] + S-(11-hydroxy-9-deoxy-delta12-PGD2)-glutathione [cytosol] + 1.1067e-06 prot_P42330 [extracellular] -> H+ [cytosol] + NADPH [cytosol] + S-(9-deoxy-delta12-PGD2)-glutathione [cytosol]. (reversible) (No1), encoded by AKR1C3.
- S-(9-deoxy-delta12-PGD2)-glutathione -> pmet_HMR_1384_REV in the cytosol. (reversible) (arm), encoded by MGST1 or GSTO2 or GSTP1 or MGST2 or GSTT2 or GSTZ1 or GSTT2B or GSTM3 or MGST3 or PTGES or GSTO1 or GSTM4 or GSTA4 or GSTK1 or GSTM2.
- 2.8935e-08 prot_P10620 [extracellular] + pmet_HMR_1384_REV [cytosol] -> 9-deoxy-delta12-PGD2 [cytosol] + GSH [cytosol]. (reversible) (No1), encoded by MGST1.
- GSH + prostaglandin A1 -> pmet_HMR_1398 in the cytosol. (arm), encoded by MGST1 or GSTO2 or GSTP1 or MGST2 or GSTT2 or GSTZ1 or GSTT2B or GSTM3 or MGST3 or PTGES or GSTO1 or GSTM4 or GSTA4 or GSTK1 or GSTM2.
- 2.0276e-07 prot_P10620 [extracellular] + pmet_HMR_1398 [cytosol] -> S-(PGA1)-glutathione [cytosol]. (No1), encoded by MGST1.
- S-(PGA1)-glutathione -> pmet_HMR_1398_REV in the cytosol. (reversible) (arm), encoded by MGST1 or GSTO2 or GSTP1 or MGST2 or GSTT2 or GSTZ1 or GSTT2B or GSTM3 or MGST3 or PTGES or GSTO1 or GSTM4 or GSTA4 or GSTK1 or GSTM2.
- 2.8935e-08 prot_P10620 [extracellular] + pmet_HMR_1398_REV [cytosol] -> GSH [cytosol] + prostaglandin A1 [cytosol]. (reversible) (No1), encoded by MGST1.
- H2O + prostaglandin A1 -> pmet_HMR_1395 in the cytosol. (arm), encoded by RPP14 or SCARF2.
- 0.00021368 prot_O95059 [extracellular] + pmet_HMR_1395 [cytosol] -> prostaglandin E1 [cytosol]. (No1), encoded by RPP14.
- prostaglandin E1 -> pmet_HMR_1394 in the cytosol. (arm), encoded by PTGES3 or PTGES2 or PTGES.
- 3.7037e-06 prot_Q15185 [extracellular] + pmet_HMR_1394 [cytosol] -> prostaglandin H1 [cytosol]. (No1), encoded by PTGES3.
- prostaglandin H1 -> pmet_HMR_1394_REV in the cytosol. (reversible) (arm), encoded by PTGES3 or PTGES2 or PTGES.
- 3.7037e-06 prot_Q15185 [extracellular] + pmet_HMR_1394_REV [cytosol] -> prostaglandin E1 [cytosol]. (reversible) (No1), encoded by PTGES3.
- prostaglandin E1 -> pmet_HMR_1395_REV in the cytosol. (reversible) (arm), encoded by RPP14 or SCARF2.
- 0.00021368 prot_O95059 [extracellular] + pmet_HMR_1395_REV [cytosol] -> H2O [cytosol] + prostaglandin A1 [cytosol]. (reversible) (No1), encoded by RPP14.
- 0.00021368 prot_Q96GP6 [extracellular] + pmet_HMR_1395_REV [cytosol] -> H2O [cytosol] + prostaglandin A1 [cytosol]. (reversible) (No2), encoded by SCARF2.
- 3.7037e-06 prot_Q9H7Z7 [extracellular] + pmet_HMR_1394_REV [cytosol] -> prostaglandin E1 [cytosol]. (reversible) (No2), encoded by PTGES2.
- 3.7037e-06 prot_O14684 [extracellular] + pmet_HMR_1394_REV [cytosol] -> prostaglandin E1 [cytosol]. (reversible) (No3), encoded by PTGES.
- 3.7037e-06 prot_Q9H7Z7 [extracellular] + pmet_HMR_1394 [cytosol] -> prostaglandin H1 [cytosol]. (No2), encoded by PTGES2.
- 3.7037e-06 prot_O14684 [extracellular] + pmet_HMR_1394 [cytosol] -> prostaglandin H1 [cytosol]. (No3), encoded by PTGES.
- 0.00021368 prot_Q96GP6 [extracellular] + pmet_HMR_1395 [cytosol] -> prostaglandin E1 [cytosol]. (No2), encoded by SCARF2.
- 2.8935e-08 prot_Q9H4Y5 [extracellular] + pmet_HMR_1398_REV [cytosol] -> GSH [cytosol] + prostaglandin A1 [cytosol]. (reversible) (No2), encoded by GSTO2.
- 2.8935e-08 prot_P09211 [extracellular] + pmet_HMR_1398_REV [cytosol] -> GSH [cytosol] + prostaglandin A1 [cytosol]. (reversible) (No3), encoded by GSTP1.
- 2.8935e-08 prot_Q99735 [extracellular] + pmet_HMR_1398_REV [cytosol] -> GSH [cytosol] + prostaglandin A1 [cytosol]. (reversible) (No4), encoded by MGST2.
- 2.8935e-08 prot_O43708 [extracellular] + pmet_HMR_1398_REV [cytosol] -> GSH [cytosol] + prostaglandin A1 [cytosol]. (reversible) (No5), encoded by GSTZ1.
- 2.8935e-08 prot_P0CG30 [extracellular] + pmet_HMR_1398_REV [cytosol] -> GSH [cytosol] + prostaglandin A1 [cytosol]. (reversible) (No6), encoded by GSTT2B.
- 2.8935e-08 prot_P21266 [extracellular] + pmet_HMR_1398_REV [cytosol] -> GSH [cytosol] + prostaglandin A1 [cytosol]. (reversible) (No7), encoded by GSTM3.
- 2.8935e-08 prot_O14880 [extracellular] + pmet_HMR_1398_REV [cytosol] -> GSH [cytosol] + prostaglandin A1 [cytosol]. (reversible) (No8), encoded by MGST3.
- 3.7037e-06 prot_O14684 [extracellular] + pmet_HMR_1398_REV [cytosol] -> GSH [cytosol] + prostaglandin A1 [cytosol]. (reversible) (No9), encoded by PTGES.
- 2.8935e-08 prot_P78417 [extracellular] + pmet_HMR_1398_REV [cytosol] -> GSH [cytosol] + prostaglandin A1 [cytosol]. (reversible) (No10), encoded by GSTO1.
- 2.8935e-08 prot_Q03013 [extracellular] + pmet_HMR_1398_REV [cytosol] -> GSH [cytosol] + prostaglandin A1 [cytosol]. (reversible) (No11), encoded by GSTM4.
- 2.8935e-08 prot_O15217 [extracellular] + pmet_HMR_1398_REV [cytosol] -> GSH [cytosol] + prostaglandin A1 [cytosol]. (reversible) (No12), encoded by GSTA4.
- 2.8935e-08 prot_Q9Y2Q3 [extracellular] + pmet_HMR_1398_REV [cytosol] -> GSH [cytosol] + prostaglandin A1 [cytosol]. (reversible) (No13), encoded by GSTK1.
- 2.8935e-08 prot_P28161 [extracellular] + pmet_HMR_1398_REV [cytosol] -> GSH [cytosol] + prostaglandin A1 [cytosol]. (reversible) (No14), encoded by GSTM2.
- 2.0276e-07 prot_Q9H4Y5 [extracellular] + pmet_HMR_1398 [cytosol] -> S-(PGA1)-glutathione [cytosol]. (No2), encoded by GSTO2.
- 2.0276e-07 prot_P09211 [extracellular] + pmet_HMR_1398 [cytosol] -> S-(PGA1)-glutathione [cytosol]. (No3), encoded by GSTP1.
- 2.0276e-07 prot_Q99735 [extracellular] + pmet_HMR_1398 [cytosol] -> S-(PGA1)-glutathione [cytosol]. (No4), encoded by MGST2.
- 2.0276e-07 prot_O43708 [extracellular] + pmet_HMR_1398 [cytosol] -> S-(PGA1)-glutathione [cytosol]. (No5), encoded by GSTZ1.
- 2.0276e-07 prot_P0CG30 [extracellular] + pmet_HMR_1398 [cytosol] -> S-(PGA1)-glutathione [cytosol]. (No6), encoded by GSTT2B.
- 2.0276e-07 prot_P21266 [extracellular] + pmet_HMR_1398 [cytosol] -> S-(PGA1)-glutathione [cytosol]. (No7), encoded by GSTM3.
- 2.0276e-07 prot_O14880 [extracellular] + pmet_HMR_1398 [cytosol] -> S-(PGA1)-glutathione [cytosol]. (No8), encoded by MGST3.
- 3.7037e-06 prot_O14684 [extracellular] + pmet_HMR_1398 [cytosol] -> S-(PGA1)-glutathione [cytosol]. (No9), encoded by PTGES.
- 2.0276e-07 prot_P78417 [extracellular] + pmet_HMR_1398 [cytosol] -> S-(PGA1)-glutathione [cytosol]. (No10), encoded by GSTO1.
- 2.0276e-07 prot_Q03013 [extracellular] + pmet_HMR_1398 [cytosol] -> S-(PGA1)-glutathione [cytosol]. (No11), encoded by GSTM4.
- 2.0276e-07 prot_O15217 [extracellular] + pmet_HMR_1398 [cytosol] -> S-(PGA1)-glutathione [cytosol]. (No12), encoded by GSTA4.
- 2.0276e-07 prot_Q9Y2Q3 [extracellular] + pmet_HMR_1398 [cytosol] -> S-(PGA1)-glutathione [cytosol]. (No13), encoded by GSTK1.
- 2.0276e-07 prot_P28161 [extracellular] + pmet_HMR_1398 [cytosol] -> S-(PGA1)-glutathione [cytosol]. (No14), encoded by GSTM2.
- 2.8935e-08 prot_Q9H4Y5 [extracellular] + pmet_HMR_1384_REV [cytosol] -> 9-deoxy-delta12-PGD2 [cytosol] + GSH [cytosol]. (reversible) (No2), encoded by GSTO2.
- 2.8935e-08 prot_P09211 [extracellular] + pmet_HMR_1384_REV [cytosol] -> 9-deoxy-delta12-PGD2 [cytosol] + GSH [cytosol]. (reversible) (No3), encoded by GSTP1.
- 2.8935e-08 prot_Q99735 [extracellular] + pmet_HMR_1384_REV [cytosol] -> 9-deoxy-delta12-PGD2 [cytosol] + GSH [cytosol]. (reversible) (No4), encoded by MGST2.
- 2.8935e-08 prot_O43708 [extracellular] + pmet_HMR_1384_REV [cytosol] -> 9-deoxy-delta12-PGD2 [cytosol] + GSH [cytosol]. (reversible) (No5), encoded by GSTZ1.
- 2.8935e-08 prot_P0CG30 [extracellular] + pmet_HMR_1384_REV [cytosol] -> 9-deoxy-delta12-PGD2 [cytosol] + GSH [cytosol]. (reversible) (No6), encoded by GSTT2B.
- 2.8935e-08 prot_P21266 [extracellular] + pmet_HMR_1384_REV [cytosol] -> 9-deoxy-delta12-PGD2 [cytosol] + GSH [cytosol]. (reversible) (No7), encoded by GSTM3.
- 2.8935e-08 prot_O14880 [extracellular] + pmet_HMR_1384_REV [cytosol] -> 9-deoxy-delta12-PGD2 [cytosol] + GSH [cytosol]. (reversible) (No8), encoded by MGST3.
- 3.7037e-06 prot_O14684 [extracellular] + pmet_HMR_1384_REV [cytosol] -> 9-deoxy-delta12-PGD2 [cytosol] + GSH [cytosol]. (reversible) (No9), encoded by PTGES.
- 2.8935e-08 prot_P78417 [extracellular] + pmet_HMR_1384_REV [cytosol] -> 9-deoxy-delta12-PGD2 [cytosol] + GSH [cytosol]. (reversible) (No10), encoded by GSTO1.
- 2.8935e-08 prot_Q03013 [extracellular] + pmet_HMR_1384_REV [cytosol] -> 9-deoxy-delta12-PGD2 [cytosol] + GSH [cytosol]. (reversible) (No11), encoded by GSTM4.
- 2.8935e-08 prot_O15217 [extracellular] + pmet_HMR_1384_REV [cytosol] -> 9-deoxy-delta12-PGD2 [cytosol] + GSH [cytosol]. (reversible) (No12), encoded by GSTA4.
- 2.8935e-08 prot_Q9Y2Q3 [extracellular] + pmet_HMR_1384_REV [cytosol] -> 9-deoxy-delta12-PGD2 [cytosol] + GSH [cytosol]. (reversible) (No13), encoded by GSTK1.
- 2.8935e-08 prot_P28161 [extracellular] + pmet_HMR_1384_REV [cytosol] -> 9-deoxy-delta12-PGD2 [cytosol] + GSH [cytosol]. (reversible) (No14), encoded by GSTM2.
- 2.0276e-07 prot_Q9H4Y5 [extracellular] + pmet_HMR_1384 [cytosol] -> S-(9-deoxy-delta12-PGD2)-glutathione [cytosol]. (No2), encoded by GSTO2.
- 2.0276e-07 prot_P09211 [extracellular] + pmet_HMR_1384 [cytosol] -> S-(9-deoxy-delta12-PGD2)-glutathione [cytosol]. (No3), encoded by GSTP1.
- 2.0276e-07 prot_Q99735 [extracellular] + pmet_HMR_1384 [cytosol] -> S-(9-deoxy-delta12-PGD2)-glutathione [cytosol]. (No4), encoded by MGST2.
- 2.0276e-07 prot_O43708 [extracellular] + pmet_HMR_1384 [cytosol] -> S-(9-deoxy-delta12-PGD2)-glutathione [cytosol]. (No5), encoded by GSTZ1.
- 2.0276e-07 prot_P0CG30 [extracellular] + pmet_HMR_1384 [cytosol] -> S-(9-deoxy-delta12-PGD2)-glutathione [cytosol]. (No6), encoded by GSTT2B.
- 2.0276e-07 prot_P21266 [extracellular] + pmet_HMR_1384 [cytosol] -> S-(9-deoxy-delta12-PGD2)-glutathione [cytosol]. (No7), encoded by GSTM3.
- 2.0276e-07 prot_O14880 [extracellular] + pmet_HMR_1384 [cytosol] -> S-(9-deoxy-delta12-PGD2)-glutathione [cytosol]. (No8), encoded by MGST3.
- 3.7037e-06 prot_O14684 [extracellular] + pmet_HMR_1384 [cytosol] -> S-(9-deoxy-delta12-PGD2)-glutathione [cytosol]. (No9), encoded by PTGES.
- 2.0276e-07 prot_P78417 [extracellular] + pmet_HMR_1384 [cytosol] -> S-(9-deoxy-delta12-PGD2)-glutathione [cytosol]. (No10), encoded by GSTO1.
- 2.0276e-07 prot_Q03013 [extracellular] + pmet_HMR_1384 [cytosol] -> S-(9-deoxy-delta12-PGD2)-glutathione [cytosol]. (No11), encoded by GSTM4.
- 2.0276e-07 prot_O15217 [extracellular] + pmet_HMR_1384 [cytosol] -> S-(9-deoxy-delta12-PGD2)-glutathione [cytosol]. (No12), encoded by GSTA4.
- 2.0276e-07 prot_Q9Y2Q3 [extracellular] + pmet_HMR_1384 [cytosol] -> S-(9-deoxy-delta12-PGD2)-glutathione [cytosol]. (No13), encoded by GSTK1.
- 2.0276e-07 prot_P28161 [extracellular] + pmet_HMR_1384 [cytosol] -> S-(9-deoxy-delta12-PGD2)-glutathione [cytosol]. (No14), encoded by GSTM2.
- 2.8935e-08 prot_Q9H4Y5 [extracellular] + pmet_HMR_1379_REV [cytosol] -> delta-12-prostaglandin J2 [cytosol] + GSH [cytosol]. (reversible) (No2), encoded by GSTO2.
- 2.8935e-08 prot_P09211 [extracellular] + pmet_HMR_1379_REV [cytosol] -> delta-12-prostaglandin J2 [cytosol] + GSH [cytosol]. (reversible) (No3), encoded by GSTP1.
- 2.8935e-08 prot_Q99735 [extracellular] + pmet_HMR_1379_REV [cytosol] -> delta-12-prostaglandin J2 [cytosol] + GSH [cytosol]. (reversible) (No4), encoded by MGST2.
- 2.8935e-08 prot_O43708 [extracellular] + pmet_HMR_1379_REV [cytosol] -> delta-12-prostaglandin J2 [cytosol] + GSH [cytosol]. (reversible) (No5), encoded by GSTZ1.
- 2.8935e-08 prot_P0CG30 [extracellular] + pmet_HMR_1379_REV [cytosol] -> delta-12-prostaglandin J2 [cytosol] + GSH [cytosol]. (reversible) (No6), encoded by GSTT2B.
- 2.8935e-08 prot_P21266 [extracellular] + pmet_HMR_1379_REV [cytosol] -> delta-12-prostaglandin J2 [cytosol] + GSH [cytosol]. (reversible) (No7), encoded by GSTM3.
- 2.8935e-08 prot_O14880 [extracellular] + pmet_HMR_1379_REV [cytosol] -> delta-12-prostaglandin J2 [cytosol] + GSH [cytosol]. (reversible) (No8), encoded by MGST3.
- 3.7037e-06 prot_O14684 [extracellular] + pmet_HMR_1379_REV [cytosol] -> delta-12-prostaglandin J2 [cytosol] + GSH [cytosol]. (reversible) (No9), encoded by PTGES.
- 2.8935e-08 prot_P78417 [extracellular] + pmet_HMR_1379_REV [cytosol] -> delta-12-prostaglandin J2 [cytosol] + GSH [cytosol]. (reversible) (No10), encoded by GSTO1.
- 2.8935e-08 prot_Q03013 [extracellular] + pmet_HMR_1379_REV [cytosol] -> delta-12-prostaglandin J2 [cytosol] + GSH [cytosol]. (reversible) (No11), encoded by GSTM4.
- 2.8935e-08 prot_O15217 [extracellular] + pmet_HMR_1379_REV [cytosol] -> delta-12-prostaglandin J2 [cytosol] + GSH [cytosol]. (reversible) (No12), encoded by GSTA4.
- 2.8935e-08 prot_Q9Y2Q3 [extracellular] + pmet_HMR_1379_REV [cytosol] -> delta-12-prostaglandin J2 [cytosol] + GSH [cytosol]. (reversible) (No13), encoded by GSTK1.
- 2.8935e-08 prot_P28161 [extracellular] + pmet_HMR_1379_REV [cytosol] -> delta-12-prostaglandin J2 [cytosol] + GSH [cytosol]. (reversible) (No14), encoded by GSTM2.
- 2.0276e-07 prot_Q9H4Y5 [extracellular] + pmet_HMR_1379 [cytosol] -> S-(9-deoxy-delta9,12-PGD2)-glutathione [cytosol]. (No2), encoded by GSTO2.
- 2.0276e-07 prot_P09211 [extracellular] + pmet_HMR_1379 [cytosol] -> S-(9-deoxy-delta9,12-PGD2)-glutathione [cytosol]. (No3), encoded by GSTP1.
- 2.0276e-07 prot_Q99735 [extracellular] + pmet_HMR_1379 [cytosol] -> S-(9-deoxy-delta9,12-PGD2)-glutathione [cytosol]. (No4), encoded by MGST2.
- 2.0276e-07 prot_O43708 [extracellular] + pmet_HMR_1379 [cytosol] -> S-(9-deoxy-delta9,12-PGD2)-glutathione [cytosol]. (No5), encoded by GSTZ1.
- 2.0276e-07 prot_P0CG30 [extracellular] + pmet_HMR_1379 [cytosol] -> S-(9-deoxy-delta9,12-PGD2)-glutathione [cytosol]. (No6), encoded by GSTT2B.
- 2.0276e-07 prot_P21266 [extracellular] + pmet_HMR_1379 [cytosol] -> S-(9-deoxy-delta9,12-PGD2)-glutathione [cytosol]. (No7), encoded by GSTM3.
- 2.0276e-07 prot_O14880 [extracellular] + pmet_HMR_1379 [cytosol] -> S-(9-deoxy-delta9,12-PGD2)-glutathione [cytosol]. (No8), encoded by MGST3.
- 3.7037e-06 prot_O14684 [extracellular] + pmet_HMR_1379 [cytosol] -> S-(9-deoxy-delta9,12-PGD2)-glutathione [cytosol]. (No9), encoded by PTGES.
- 2.0276e-07 prot_P78417 [extracellular] + pmet_HMR_1379 [cytosol] -> S-(9-deoxy-delta9,12-PGD2)-glutathione [cytosol]. (No10), encoded by GSTO1.
- 2.0276e-07 prot_Q03013 [extracellular] + pmet_HMR_1379 [cytosol] -> S-(9-deoxy-delta9,12-PGD2)-glutathione [cytosol]. (No11), encoded by GSTM4.
- 2.0276e-07 prot_O15217 [extracellular] + pmet_HMR_1379 [cytosol] -> S-(9-deoxy-delta9,12-PGD2)-glutathione [cytosol]. (No12), encoded by GSTA4.
- 2.0276e-07 prot_Q9Y2Q3 [extracellular] + pmet_HMR_1379 [cytosol] -> S-(9-deoxy-delta9,12-PGD2)-glutathione [cytosol]. (No13), encoded by GSTK1.
- 2.0276e-07 prot_P28161 [extracellular] + pmet_HMR_1379 [cytosol] -> S-(9-deoxy-delta9,12-PGD2)-glutathione [cytosol]. (No14), encoded by GSTM2.
- H2O + prostaglandin A2 -> pmet_HMR_1321 in the cytosol. (arm), encoded by RPP14 or SCARF2.
- pmet_HMR_1321 [cytosol] + 0.00021368 prot_O95059 [extracellular] -> prostaglandin E2 [cytosol]. (No1), encoded by RPP14.
- prostaglandin E2 -> pmet_HMR_1321_REV in the cytosol. (reversible) (arm), encoded by RPP14 or SCARF2.
- 0.00021368 prot_O95059 [extracellular] + pmet_HMR_1321_REV [cytosol] -> H2O [cytosol] + prostaglandin A2 [cytosol]. (reversible) (No1), encoded by RPP14.
- 0.00021368 prot_Q96GP6 [extracellular] + pmet_HMR_1321_REV [cytosol] -> H2O [cytosol] + prostaglandin A2 [cytosol]. (reversible) (No2), encoded by SCARF2.
- pmet_HMR_1321 [cytosol] + 0.00021368 prot_Q96GP6 [extracellular] -> prostaglandin E2 [cytosol]. (No2), encoded by SCARF2.
- 2.8935e-08 prot_Q9H4Y5 [extracellular] + pmet_HMR_1370_REV [cytosol] -> GSH [cytosol] + prostaglandin A2 [cytosol]. (reversible) (No2), encoded by GSTO2.
- 2.8935e-08 prot_P09211 [extracellular] + pmet_HMR_1370_REV [cytosol] -> GSH [cytosol] + prostaglandin A2 [cytosol]. (reversible) (No3), encoded by GSTP1.
- 2.8935e-08 prot_Q99735 [extracellular] + pmet_HMR_1370_REV [cytosol] -> GSH [cytosol] + prostaglandin A2 [cytosol]. (reversible) (No4), encoded by MGST2.
- 2.8935e-08 prot_O43708 [extracellular] + pmet_HMR_1370_REV [cytosol] -> GSH [cytosol] + prostaglandin A2 [cytosol]. (reversible) (No5), encoded by GSTZ1.
- 2.8935e-08 prot_P0CG30 [extracellular] + pmet_HMR_1370_REV [cytosol] -> GSH [cytosol] + prostaglandin A2 [cytosol]. (reversible) (No6), encoded by GSTT2B.
- 2.8935e-08 prot_P21266 [extracellular] + pmet_HMR_1370_REV [cytosol] -> GSH [cytosol] + prostaglandin A2 [cytosol]. (reversible) (No7), encoded by GSTM3.
- 2.8935e-08 prot_O14880 [extracellular] + pmet_HMR_1370_REV [cytosol] -> GSH [cytosol] + prostaglandin A2 [cytosol]. (reversible) (No8), encoded by MGST3.
- 3.7037e-06 prot_O14684 [extracellular] + pmet_HMR_1370_REV [cytosol] -> GSH [cytosol] + prostaglandin A2 [cytosol]. (reversible) (No9), encoded by PTGES.
- 2.8935e-08 prot_P78417 [extracellular] + pmet_HMR_1370_REV [cytosol] -> GSH [cytosol] + prostaglandin A2 [cytosol]. (reversible) (No10), encoded by GSTO1.
- 2.8935e-08 prot_Q03013 [extracellular] + pmet_HMR_1370_REV [cytosol] -> GSH [cytosol] + prostaglandin A2 [cytosol]. (reversible) (No11), encoded by GSTM4.
- 2.8935e-08 prot_O15217 [extracellular] + pmet_HMR_1370_REV [cytosol] -> GSH [cytosol] + prostaglandin A2 [cytosol]. (reversible) (No12), encoded by GSTA4.
- 2.8935e-08 prot_Q9Y2Q3 [extracellular] + pmet_HMR_1370_REV [cytosol] -> GSH [cytosol] + prostaglandin A2 [cytosol]. (reversible) (No13), encoded by GSTK1.
- 2.8935e-08 prot_P28161 [extracellular] + pmet_HMR_1370_REV [cytosol] -> GSH [cytosol] + prostaglandin A2 [cytosol]. (reversible) (No14), encoded by GSTM2.
- 2.0276e-07 prot_Q9H4Y5 [extracellular] + pmet_HMR_1370 [cytosol] -> S-(PGA2)-glutathione [cytosol]. (No2), encoded by GSTO2.
- 2.0276e-07 prot_P09211 [extracellular] + pmet_HMR_1370 [cytosol] -> S-(PGA2)-glutathione [cytosol]. (No3), encoded by GSTP1.
- 2.0276e-07 prot_Q99735 [extracellular] + pmet_HMR_1370 [cytosol] -> S-(PGA2)-glutathione [cytosol]. (No4), encoded by MGST2.
- 2.0276e-07 prot_O43708 [extracellular] + pmet_HMR_1370 [cytosol] -> S-(PGA2)-glutathione [cytosol]. (No5), encoded by GSTZ1.
- 2.0276e-07 prot_P0CG30 [extracellular] + pmet_HMR_1370 [cytosol] -> S-(PGA2)-glutathione [cytosol]. (No6), encoded by GSTT2B.
- 2.0276e-07 prot_P21266 [extracellular] + pmet_HMR_1370 [cytosol] -> S-(PGA2)-glutathione [cytosol]. (No7), encoded by GSTM3.
- 2.0276e-07 prot_O14880 [extracellular] + pmet_HMR_1370 [cytosol] -> S-(PGA2)-glutathione [cytosol]. (No8), encoded by MGST3.
- 3.7037e-06 prot_O14684 [extracellular] + pmet_HMR_1370 [cytosol] -> S-(PGA2)-glutathione [cytosol]. (No9), encoded by PTGES.
- 2.0276e-07 prot_P78417 [extracellular] + pmet_HMR_1370 [cytosol] -> S-(PGA2)-glutathione [cytosol]. (No10), encoded by GSTO1.
- 2.0276e-07 prot_Q03013 [extracellular] + pmet_HMR_1370 [cytosol] -> S-(PGA2)-glutathione [cytosol]. (No11), encoded by GSTM4.
- 2.0276e-07 prot_O15217 [extracellular] + pmet_HMR_1370 [cytosol] -> S-(PGA2)-glutathione [cytosol]. (No12), encoded by GSTA4.
- 2.0276e-07 prot_Q9Y2Q3 [extracellular] + pmet_HMR_1370 [cytosol] -> S-(PGA2)-glutathione [cytosol]. (No13), encoded by GSTK1.
- 2.0276e-07 prot_P28161 [extracellular] + pmet_HMR_1370 [cytosol] -> S-(PGA2)-glutathione [cytosol]. (No14), encoded by GSTM2.
- 2.8935e-08 prot_Q9H4Y5 [extracellular] + pmet_HMR_1367_REV [cytosol] -> GSH [cytosol] + prostaglandin J2 [cytosol]. (reversible) (No2), encoded by GSTO2.
- 2.8935e-08 prot_P09211 [extracellular] + pmet_HMR_1367_REV [cytosol] -> GSH [cytosol] + prostaglandin J2 [cytosol]. (reversible) (No3), encoded by GSTP1.
- 2.8935e-08 prot_Q99735 [extracellular] + pmet_HMR_1367_REV [cytosol] -> GSH [cytosol] + prostaglandin J2 [cytosol]. (reversible) (No4), encoded by MGST2.
- 2.8935e-08 prot_O43708 [extracellular] + pmet_HMR_1367_REV [cytosol] -> GSH [cytosol] + prostaglandin J2 [cytosol]. (reversible) (No5), encoded by GSTZ1.
- 2.8935e-08 prot_P0CG30 [extracellular] + pmet_HMR_1367_REV [cytosol] -> GSH [cytosol] + prostaglandin J2 [cytosol]. (reversible) (No6), encoded by GSTT2B.
- 2.8935e-08 prot_P21266 [extracellular] + pmet_HMR_1367_REV [cytosol] -> GSH [cytosol] + prostaglandin J2 [cytosol]. (reversible) (No7), encoded by GSTM3.
- 2.8935e-08 prot_O14880 [extracellular] + pmet_HMR_1367_REV [cytosol] -> GSH [cytosol] + prostaglandin J2 [cytosol]. (reversible) (No8), encoded by MGST3.
- 3.7037e-06 prot_O14684 [extracellular] + pmet_HMR_1367_REV [cytosol] -> GSH [cytosol] + prostaglandin J2 [cytosol]. (reversible) (No9), encoded by PTGES.
- 2.8935e-08 prot_P78417 [extracellular] + pmet_HMR_1367_REV [cytosol] -> GSH [cytosol] + prostaglandin J2 [cytosol]. (reversible) (No10), encoded by GSTO1.
- 2.8935e-08 prot_Q03013 [extracellular] + pmet_HMR_1367_REV [cytosol] -> GSH [cytosol] + prostaglandin J2 [cytosol]. (reversible) (No11), encoded by GSTM4.
- 2.8935e-08 prot_O15217 [extracellular] + pmet_HMR_1367_REV [cytosol] -> GSH [cytosol] + prostaglandin J2 [cytosol]. (reversible) (No12), encoded by GSTA4.
- 3.858e-09 prot_P42330 [extracellular] + pmet_HMR_1367_REV [cytosol] -> GSH [cytosol] + prostaglandin J2 [cytosol]. (reversible) (No13), encoded by AKR1C3.
- 2.8935e-08 prot_Q9Y2Q3 [extracellular] + pmet_HMR_1367_REV [cytosol] -> GSH [cytosol] + prostaglandin J2 [cytosol]. (reversible) (No14), encoded by GSTK1.
- 2.8935e-08 prot_P28161 [extracellular] + pmet_HMR_1367_REV [cytosol] -> GSH [cytosol] + prostaglandin J2 [cytosol]. (reversible) (No15), encoded by GSTM2.
- 2.0276e-07 prot_Q9H4Y5 [extracellular] + pmet_HMR_1367 [cytosol] -> S-(PGJ2)-glutathione [cytosol]. (No2), encoded by GSTO2.
- 2.0276e-07 prot_P09211 [extracellular] + pmet_HMR_1367 [cytosol] -> S-(PGJ2)-glutathione [cytosol]. (No3), encoded by GSTP1.
- 2.0276e-07 prot_Q99735 [extracellular] + pmet_HMR_1367 [cytosol] -> S-(PGJ2)-glutathione [cytosol]. (No4), encoded by MGST2.
- 2.0276e-07 prot_O43708 [extracellular] + pmet_HMR_1367 [cytosol] -> S-(PGJ2)-glutathione [cytosol]. (No5), encoded by GSTZ1.
- 2.0276e-07 prot_P0CG30 [extracellular] + pmet_HMR_1367 [cytosol] -> S-(PGJ2)-glutathione [cytosol]. (No6), encoded by GSTT2B.
- 2.0276e-07 prot_P21266 [extracellular] + pmet_HMR_1367 [cytosol] -> S-(PGJ2)-glutathione [cytosol]. (No7), encoded by GSTM3.
- 2.0276e-07 prot_O14880 [extracellular] + pmet_HMR_1367 [cytosol] -> S-(PGJ2)-glutathione [cytosol]. (No8), encoded by MGST3.
- 3.7037e-06 prot_O14684 [extracellular] + pmet_HMR_1367 [cytosol] -> S-(PGJ2)-glutathione [cytosol]. (No9), encoded by PTGES.
- 2.0276e-07 prot_P78417 [extracellular] + pmet_HMR_1367 [cytosol] -> S-(PGJ2)-glutathione [cytosol]. (No10), encoded by GSTO1.
- 2.0276e-07 prot_Q03013 [extracellular] + pmet_HMR_1367 [cytosol] -> S-(PGJ2)-glutathione [cytosol]. (No11), encoded by GSTM4.
- 2.0276e-07 prot_O15217 [extracellular] + pmet_HMR_1367 [cytosol] -> S-(PGJ2)-glutathione [cytosol]. (No12), encoded by GSTA4.
- 0.00019841 prot_P42330 [extracellular] + pmet_HMR_1367 [cytosol] -> S-(PGJ2)-glutathione [cytosol]. (No13), encoded by AKR1C3.
- 2.0276e-07 prot_Q9Y2Q3 [extracellular] + pmet_HMR_1367 [cytosol] -> S-(PGJ2)-glutathione [cytosol]. (No14), encoded by GSTK1.
- 2.0276e-07 prot_P28161 [extracellular] + pmet_HMR_1367 [cytosol] -> S-(PGJ2)-glutathione [cytosol]. (No15), encoded by GSTM2.
- H+ [cytosol] + NADPH [cytosol] + prostaglandin D2 [cytosol] + 0.0036075 prot_P42330 [extracellular] -> NADP+ [cytosol] + prostaglandin F2alpha [cytosol]. (No1), encoded by AKR1C3.
- NAD+ [cytosol] + prostaglandin F2alpha [cytosol] + 1.5288e-07 prot_P42330 [extracellular] -> H+ [cytosol] + NADH [cytosol] + prostaglandin H2 [cytosol]. (No1), encoded by AKR1C3.
- prostaglandin H2 -> pmet_HMR_1312 in the cytosol. (arm), encoded by PTGES3 or PTGES2 or PTGES.
- 5.5556e-06 prot_Q15185 [extracellular] + pmet_HMR_1312 [cytosol] -> prostaglandin E2 [cytosol]. (No1), encoded by PTGES3.
- 5.5556e-06 prot_Q9H7Z7 [extracellular] + pmet_HMR_1312 [cytosol] -> prostaglandin E2 [cytosol]. (No2), encoded by PTGES2.
- 5.5556e-06 prot_O14684 [extracellular] + pmet_HMR_1312 [cytosol] -> prostaglandin E2 [cytosol]. (No3), encoded by PTGES.
- prostaglandin H2 [cytosol] + 0.00010522 prot_P41222 [extracellular] -> prostaglandin D2 [cytosol]. (No1), encoded by PTGDS.
- prostaglandin H2 [cytosol] + 1.025e-05 prot_P24557 [extracellular] -> 12(S)-HHT [cytosol] + malonic-dialdehyde [cytosol]. (reversible) (No1), encoded by TBXAS1.
- 12(S)-HHT [cytosol] + malonic-dialdehyde [cytosol] + 4.6764e-06 prot_P24557 [extracellular] -> prostaglandin H2 [cytosol]. (No1), encoded by TBXAS1.
- NADP+ [cytosol] + prostaglandin F2alpha [cytosol] + 1.1067e-06 prot_P42330 [extracellular] -> H+ [cytosol] + NADPH [cytosol] + prostaglandin H2 [cytosol]. (No1), encoded by AKR1C3.
- NADP+ + prostaglandin F2alpha -> pmet_HMR_1327 in the cytosol. (arm), encoded by DHRS4 or CBR1 or CBR3 or AKR1C3.
- 1.1431e-06 prot_Q9BTZ2 [extracellular] + pmet_HMR_1327 [cytosol] -> H+ [cytosol] + NADPH [cytosol] + prostaglandin E2 [cytosol]. (No1), encoded by DHRS4.
- 1.1431e-06 prot_P16152 [extracellular] + pmet_HMR_1327 [cytosol] -> H+ [cytosol] + NADPH [cytosol] + prostaglandin E2 [cytosol]. (No2), encoded by CBR1.
- 1.1431e-06 prot_O75828 [extracellular] + pmet_HMR_1327 [cytosol] -> H+ [cytosol] + NADPH [cytosol] + prostaglandin E2 [cytosol]. (No3), encoded by CBR3.
- 1.1067e-06 prot_P42330 [extracellular] + pmet_HMR_1327 [cytosol] -> H+ [cytosol] + NADPH [cytosol] + prostaglandin E2 [cytosol]. (No4), encoded by AKR1C3.
- NADP+ [cytosol] + prostaglandin F2alpha [cytosol] + 1.1067e-06 prot_P42330 [extracellular] -> H+ [cytosol] + NADPH [cytosol] + prostaglandin D2 [cytosol]. (reversible) (No1), encoded by AKR1C3.
- 15-oxo-prostaglandin E2-glyceryl ester [cytosol] + H+ [cytosol] + NADPH [cytosol] + 5.5556e-06 prot_P15428 [extracellular] -> NADP+ [cytosol] + prostaglandin-PGE2-glyceryl ester [cytosol]. (No1), encoded by HPGD.
- NADP+ [cytosol] + prostaglandin-PGE2-glyceryl ester [cytosol] + 5.5556e-06 prot_P15428 [extracellular] -> 15-oxo-prostaglandin E2-glyceryl ester [cytosol] + H+ [cytosol] + NADPH [cytosol]. (reversible) (No1), encoded by HPGD.
- arachidonate [cytosol] + ethanolamine [cytosol] + 3.0864e-05 prot_O00519 [extracellular] -> anandamide [cytosol] + H2O [cytosol]. (No1), encoded by FAAH.
- 2-arachidonoylglycerol [cytosol] + H2O [cytosol] + 3.0864e-05 prot_O00519 [extracellular] -> arachidonate [cytosol] + glycerol [cytosol] + H+ [cytosol]. (No1), encoded by FAAH.
- arachidonate [cytosol] + glycerol [cytosol] + H+ [cytosol] + 3.0864e-05 prot_O00519 [extracellular] -> 2-arachidonoylglycerol [cytosol] + H2O [cytosol]. (reversible) (No1), encoded by FAAH.
- 2-arachidonoylglycerol [cytosol] + O2 [cytosol] + 5.2659e-08 prot_P23219 [extracellular] -> 12-hydroperoxyeicosatetraenoate-glyceryl-ester [cytosol]. (No1), encoded by PTGS1.